AGORA2 Escherichia coli TW14425: Butanoate metabolism
Organism: Escherichia coli TW14425
9 reactions and 10 genes.

1. (S)-3-Hydroxybutanoyl-coa[c] 3-epimerase, EC 5.1.2.3
   (S)-3-hydroxybutanoyl-CoA(4-) <=> (R)-3-hydroxybutanoyl-CoA(4-)  (cytosol)
   Genes: TW14425_RS0122305 or TW14425_RS0106320

2. Acetyl-CoA:acetoacetyl-CoA transferase, reversible, EC 2.8.3.8
   Acetoacetyl-CoA + Acetate <=> Acetoacetate + Acetyl-CoA  (cytosol)
   Genes: (TW14425_RS0117655 or TW14425_RS0116435) and (TW14425_RS0116435 or TW14425_RS0117660)

3. (R)-3-Hydroxybutanoate:NAD+ oxidoreductase, EC 1.1.1.30
   (R)-3-hydroxybutyrate + NAD+ <=> Acetoacetate + H+ + NADH  (cytosol)
   Genes: TW14425_RS0113055

4. Acetyl-CoA:butyrate-CoA transferase, reversible, EC 2.8.3.8
   Acetate + Butanoyl-CoA <=> Acetyl-CoA + Butyrate  (cytosol)
   Genes: (TW14425_RS0117655 or TW14425_RS0116435) and (TW14425_RS0117660 or TW14425_RS0116435)

5. glutaryl-CoA dehydrogenase, EC 1.3.8.6
   FAD + glutaryl-CoA(5-) + H+ => crotonoyl-CoA(4-) + CO2 + FADH2  (cytosol)

6. acyl-CoA dehydrogenase (butanoyl-CoA), EC 1.3.8.1
   crotonoyl-CoA(4-) + H+ + NADH <=> Butanoyl-CoA + NAD+  (cytosol)
   Genes: TW14425_RS0123280

7. malate decarboxylating oxidoreductase (decarboxylating), EC 1.1.1.83
   D-Malate + NAD+ => CO2 + NADH + Pyruvate  (cytosol)
   Genes: TW14425_RS0115935 and TW14425_RS0115935

8. succinate-semialdehyde dehydrogenase (NAD), reversible, EC 1.2.1.16, 1.2.1.24
   H2O + NAD+ + Succinic semialdehyde <=> 2 H+ + NADH + Succinate  (cytosol)
   Genes: TW14425_RS0101045

9. succinate-semialdehyde dehydrogenase (NADP), reversible, EC 1.2.1.16
   H2O + NADP+ + Succinic semialdehyde <=> 2 H+ + NADPH + Succinate  (cytosol)
   Genes: TW14425_RS0112665

Genes: TW14425_RS0122305, TW14425_RS0106320, TW14425_RS0117655, TW14425_RS0116435, TW14425_RS0117660, TW14425_RS0123280, TW14425_RS0113055, TW14425_RS0115935, TW14425_RS0101045, TW14425_RS0112665